Organism: Bos taurus
Category: Metabolic

Steps
1. NADH + Dihydroxyacetone phosphate + Hydrogen Ion => NAD + Glycerol 3-phosphate; enzyme: Glycerol-3-phosphate dehydrogenase [NAD(+)], cytoplasmic (GPD1)
2. Pentadecanoyl-CoA + Glycerol 3-phosphate => Coenzyme A + LPA(15:0/0:0); enzyme: Dihydroxyacetone phosphate acyltransferase (GNPAT)
3. Transport: LPA(15:0/0:0) [Mitochondrial Outer Membrane] => LPA(15:0/0:0) [Endoplasmic Reticulum Membrane]
4. LPA(15:0/0:0) + gamma-Linolenoyl-CoA => Coenzyme A + PA(15:0/18:3(6Z,9Z,12Z)); enzyme: 1-acyl-sn-glycerol-3-phosphate acyltransferase alpha (AGPAT1)
5. PA(15:0/18:3(6Z,9Z,12Z)) + Water => DG(15:0/18:3(6Z,9Z,12Z)/0:0) + Phosphate; enzyme: Lipin 1 (LPIN1)
6. Clupanodonoyl-CoA + DG(15:0/18:3(6Z,9Z,12Z)/0:0) => Coenzyme A + TG(15:0/18:3(6Z,9Z,12Z)/22:5(7Z,10Z,13Z,16Z,19Z)); enzyme: Diacylglycerol O-acyltransferase 1 (DGAT1)

Linked pathways
Glycolysis via Dihydroxyacetone phosphate

Proteins
Glycerol-3-phosphate dehydrogenase [NAD(+)], cytoplasmic (GPD1, Q5EA88); Dihydroxyacetone phosphate acyltransferase (GNPAT, A4IF87); Lipin 1 (LPIN1, E1BPE8); Diacylglycerol O-acyltransferase 1 (DGAT1, Q8MK44); 1-acyl-sn-glycerol-3-phosphate acyltransferase alpha (AGPAT1, Q95JH2)

Metabolites
Clupanodonoyl-CoA; Coenzyme A; DG(15:0/18:3(6Z,9Z,12Z)/0:0); Dihydroxyacetone phosphate; Glycerol 3-phosphate; Hydrogen Ion; LPA(15:0/0:0); NAD; NADH; PA(15:0/18:3(6Z,9Z,12Z)); Pentadecanoyl-CoA; Phosphate; TG(15:0/18:3(6Z,9Z,12Z)/22:5(7Z,10Z,13Z,16Z,19Z)); Water; gamma-Linolenoyl-CoA

Summary
A triglyceride (TG, triacylglycerol, TAG, or triacylglyceride) is an ester derived from glycerol and three fatty acids. Triglycerides are the main constituents of body fat in humans and other animals, as well as vegetable fat. They are also present in the blood to enable the bidirectional transference of adipose fat and blood glucose from the liver, and are a major component of human skin oils (Wikipedia). De novo biosynthesis of triglycerides is also known as the phosphatidic acid pathway, and it is mainly associated with the liver and adipose tissue. All membrane-localized enzymes are coloured dark green in the image. First, dihydroxyacetone phosphate (or glycerone phosphate) from glycolysis is used by the cytosolic enzyme glycerol-3-phosphate dehydrogenase [NAD(+)] to synthesize sn-glycerol 3-phosphate. Second, the mitochondrial outer membrane enzyme glycerol-3-phosphate acyltransferase esterifies an acyl-group to the sn-1 position of sn-glycerol 3-phosphate to form 1-acyl-sn-glycerol 3-phosphate (lysophosphatidic acid or LPA). The next three steps are localized to the endoplasmic reticulum membrane. The enzyme 1-acyl-sn-glycerol-3-phosphate acyltransferase converts LPA into phosphatidic acid (1,2-diacyl-sn-glycerol 3-phosphate) by esterifying an acyl-group to the sn-2 position of the glycerol backbone. Next, magnesium-dependent phosphatidate phosphatase catalyzes the conversion of phosphatidic acid into diacylglycerol. Last, the enzyme diacylglycerol O-acyltransferase synthesizes triacylglycerol from diacylglycerol and a fatty acyl-CoA.

Pathway: De Novo Triacylglycerol Biosynthesis TG(15:0/18:3(6Z,9Z,12Z)/22:5(7Z,10Z,13Z,16Z,19Z)) (SMP0073677, PW074693)